Reactions with no subsystem in Streptomyces coelicolor (strain ATCC BAA-471 / A3(2) / M145) (part 5 of 5)
Subsystem of Path2Models BMID000000140248, a genome-scale metabolic model of Streptomyces coelicolor (strain ATCC BAA-471 / A3(2) / M145). It holds 649 reactions and 686 genes.

510. MNXR37249_i, EC 3.5.4.8
   H2O + 4-aminoimidazole <-> 2 H(+) + NH4(+) + 4-imidazolone  (intracellular)

511. MNXR37275_i, EC 3.5.2.-
   H(+) + H2O + 4-imidazolone <-> N-formimidoylglycine zwitterion  (intracellular)

512. R64-RXN
   a (-)-ureidoglycine: C3H7N3O3 + 2 H2O <-> NH4(+) + (+)-ureidoglycolate: C3H6N2O4  (intracellular)

513. RXN0-902
   hypoxanthine + H2O <-> 2 H(+) + 9H-xanthine  (intracellular)

514. RXN1UA-5676
   DHKred: C16H15O6 <-> ActVA5-FMN-OOH  (intracellular)

515. RXN1A0-6160
   beta-ketohexanoyl-ACP: <-> beta-ketohexanoyl-CoA: C6H12OS  (intracellular)
   Genes: MetaCyc_MONOMER1A0_6117 or MetaCyc_MONOMER1A0_6116

516. MNXR37666_i, EC 2.4.1.256
   H(+) + a dolichyl phosphate + dolichyl diphosphooligosaccharide <-> a (glucosyl)2(mannosyl)9-(N-acetylglucosaminyl)2-diphosphodolichol + a dolichyl β-D-glucosyl phosphate  (intracellular)

517. MNXR22703_i, EC 2.4.1.265
   H(+) + a (glucosyl)2(mannosyl)9-(N-acetylglucosaminyl)2-diphosphodolichol + a dolichyl phosphate <-> a glucosyl-(mannosyl)9-(N-acetylglucosaminyl)2-diphosphodolichol + a dolichyl β-D-glucosyl phosphate  (intracellular)

518. MNXR64194_i, EC 2.4.1.52
   a prenyl-P-P-GlcNAc-ManNAc-P-Gro-(P-Gro)m-(Glc)n + UDP <-> a prenyl-P-P-GlcNAc-ManNAc-P-Gro-(P-Gro)n + UDP-D-glucose(2-)  (intracellular)

519. MNXR24798_i, EC 2.7.8.12
   a prenyl-P-P-GlcNAc-ManNAc-P-Gro-(P-Gro)n + CDP-glycerol(2-) <-> a prenyl-P-P-GlcNAc-ManNAc-P-Gro-(P-Gro)n + CMP  (intracellular)

520. MNXR63290_i
   UDP + p-aminobenzoate-β-D-glucopyranosyl ester <-> 4-aminobenzoate + UDP-D-glucose(2-)  (intracellular)

521. TEICHOICSYN1-RXN
   all-trans-undecaprenyl phosphate + UDP-N-acetyl-alpha-D-glucosamine(2-) <-> N-acetyl-D-glucosaminyldiphospho-ditrans,octacis-undecaprenol + UMP(2-)  (intracellular)

522. UMPKI-RXN
   ATP + UMP(2-) <-> ADP + UDP  (intracellular)

523. UDP-N-acetyl-D-mannosamine:N-acetyl-beta-D-glucosaminyldiphosphoundecaprenol beta-1,4-N-acetylmannosaminyltransferase (MNXR56891_i), EC 2.4.1.187
   H(+) + UDP + N-acetyl-beta-D-mannosaminyl-(1->4)-N-acetyl-D-glucosaminyl undecaprenyl diphosphate <-> N-acetyl-D-glucosaminyldiphospho-ditrans,octacis-undecaprenol + UDP-N-acetyl-alpha-D-mannosamine  (intracellular)

524. UDP-N-acetyl-D-glucosamine:1D-myo-inositol 3-phosphate alpha-D-glycosyltransferase (MNXR61204_i), EC 2.4.1.250
   H(+) + UDP + 1D-myo-inositol 2-acetamido-2-deoxy-alpha-D-glucopyranoside 3-phosphate(2-) <-> UDP-N-acetyl-alpha-D-glucosamine(2-) + 1D-myo-inositol 3-phosphate(2-)  (intracellular)
   Genes: MetaCyc_SCO6756_MONOMER or MetaCyc_SCO6651_MONOMER or MetaCyc_SCO5681_MONOMER or MetaCyc_SCO5051_MONOMER or MetaCyc_SCO4878_MONOMER or MetaCyc_SCO4204_MONOMER or MetaCyc_SCO4022_MONOMER or MetaCyc_SCO3794_MONOMER or MetaCyc_SCO3742_MONOMER or MetaCyc_SCO2983_MONOMER or MetaCyc_SCO2982_MONOMER or MetaCyc_SCO2981_MONOMER or MetaCyc_SCO2836_MONOMER or MetaCyc_SCO2711_MONOMER or MetaCyc_SCO2590_MONOMER or MetaCyc_SCO2589_MONOMER or MetaCyc_SCO2318_MONOMER or MetaCyc_SCO2132_MONOMER or MetaCyc_SCO1423_MONOMER or MetaCyc_SCO0962_MONOMER or MetaCyc_SCO0721_MONOMER or MetaCyc_SCO0398_MONOMER or MetaCyc_SCO0381_MONOMER or MetaCyc_SCO0040_MONOMER

525. MNXR5195_i, EC 5.1.3.7
   UDP-N-acetyl-alpha-D-glucosamine(2-) <-> UDP-N-acetyl-D-galactosamine  (intracellular)

526. MNXR55553_i, EC 3.2.1.-
   H(+) + H2O + GDP-alpha-D-mannose <-> H(+) + D-mannopyranose + GDP(2-)  (intracellular)

527. MNXR55552_i, EC 2.7.6.5
   H(+) + guanosine 3',5'-bis(diphosphate) + AMP <-> ATP + GDP(2-)  (intracellular)
   Genes: MetaCyc_SCO1513_MONOMER

528. MNXR63277_i, EC 2.4.1.132
   H(+) + a mannosyl-(N-acetylglucosaminyl)2-diphosphodolichol + GDP-alpha-D-mannose <-> H(+) + a (mannosyl)2-(N-acetylglucosaminyl)2-diphosphodolichol + GDP(2-)  (intracellular)

529. MNXR63278_i, EC 2.4.1.257
   H(+) + a (mannosyl)2-(N-acetylglucosaminyl)2-diphosphodolichol + GDP-alpha-D-mannose <-> H(+) + a (mannosyl)3-(N-acetylglucosaminyl)2-diphosphodolichol + GDP(2-)  (intracellular)

530. MNXR63988_i, EC 1.17.4.-
   H2O + dGDP + an oxidized NrdH glutaredoxin-like protein <-> GDP(2-) + a reduced NrdH glutaredoxin-like protein  (intracellular)

531. MNXR63986_i, EC 1.17.4.-
   UDP + a reduced NrdH glutaredoxin-like protein <-> H2O + dUDP + an oxidized NrdH glutaredoxin-like protein  (intracellular)

532. MNXR63987_i, EC 1.17.4.-
   H2O + dADP + an oxidized NrdH glutaredoxin-like protein <-> ADP + a reduced NrdH glutaredoxin-like protein  (intracellular)

533. MNXR62119_i, EC 1.17.4.-
   CDP + an oxidized NrdH glutaredoxin-like protein <-> H2O + dCDP + a reduced NrdH glutaredoxin-like protein  (intracellular)

534. MNXR37629_i, EC 2.4.1.1
   a long-linear glucan + phosphate <-> a long-linear glucan + alpha-D-glucose 1-phosphate(2-)  (intracellular)
   Genes: MetaCyc_SCO5444_MONOMER

535. MNXR22479_i, EC 3.2.1.41
   a large-branched glucan + H2O <-> a long-linear glucan  (intracellular)
   Genes: MetaCyc_SCO2226_MONOMER

536. D-Glucose-1-phosphate phosphohydrolase (MNXR33042_i), EC 3.1.3.10
   H2O + alpha-D-glucose 1-phosphate(2-) <-> D-glucopyranose + phosphate  (intracellular)

537. MNXR61962_i, EC 5.3.1.5
   D-glucopyranose <-> keto-D-fructose  (intracellular)
   Genes: MetaCyc_SCO1169_MONOMER

538. MNXR61950_i, EC 2.7.1.69
   H2O + a [protein]-L-histidine + D-fructofuranose 1-phosphate(2-) <-> keto-D-fructose + 3'-phospho-L-histidine  (intracellular)
   Genes: MetaCyc_SCO3196_MONOMER

539. MNXR61610_i, EC 2.7.1.69
   sucrose + 3'-phospho-L-histidine <-> a [protein]-L-histidine + sugar phosphate  (intracellular)
   Genes: MetaCyc_SCO0434_MONOMER or MetaCyc_SCO2905_MONOMER

540. MNXR62005_i, EC 2.7.1.69
   3'-phospho-L-histidine + alpha-lactose <-> lactose 6-phosphate + a [protein]-L-histidine  (intracellular)
   Genes: MetaCyc_SCO1390_MONOMER or MetaCyc_SCO2906_MONOMER or MetaCyc_SCO2907_MONOMER

541. MNXR39730_i, EC 2.4.1.25
   beta-D-glucose + alpha-maltotetraose <-> alpha-maltotriose + beta-maltose  (intracellular)
   Genes: MetaCyc_SCO2649_MONOMER

542. MNXR36980_i, EC 5.4.99.16
   alpha,alpha-trehalose <-> beta-maltose  (intracellular)
   Genes: MetaCyc_SCO5442_MONOMER

543. MNXR20123_i, EC 3.2.1.22
   H2O + beta-melibiose <-> beta-D-glucose + alpha-D-galactose  (intracellular)
   Genes: MetaCyc_SCO0284_MONOMER or MetaCyc_SCO0274_MONOMER or MetaCyc_SCO0541_MONOMER

544. MNXR20373_i, EC 2.7.1.6
   H(+) + alpha-D-galactose 1-phosphate(2-) + ADP <-> ATP + alpha-D-galactose  (intracellular)
   Genes: MetaCyc_SCO3136_MONOMER

545. MNXR8754_i, EC 5.1.3.3, 5.1.3.-
   beta-D-galactose <-> alpha-D-galactose  (intracellular)
   Genes: MetaCyc_SCO2393_MONOMER or MetaCyc_SCO2407_MONOMER

546. MNXR19759_i, EC 3.2.1.26
   beta-D-fructofuranose + beta-D-glucose 6-phosphate(2-) <-> sucrose 6(F)-phosphate(2-) + H2O  (intracellular)

547. MNXR61701_i, EC 3.2.1.23
   H2O + a beta-D-galactoside <-> beta-D-galactose + a non galactosylated galactose acceptor  (intracellular)
   Genes: MetaCyc_SCO2430_MONOMER or MetaCyc_SCO0766_MONOMER or MetaCyc_SCO3479_MONOMER or MetaCyc_SCO5689_MONOMER or MetaCyc_SCO6347_MONOMER or MetaCyc_SCO6457_MONOMER or MetaCyc_SCO7407_MONOMER

548. RXN1A0-6100
   2-undecylpyrrole: C14H25N + MBC: C10H8N2O2 + ATP <-> undecylprodigiosin: C25H33N3O + ADP + phosphate  (intracellular)
   Genes: MetaCyc_SCO5896_MONOMER

549. RXN1UA-5674
   L-hOrn-AMP: + cchH-PCP3-SH: <-> cchH-PCP3-S-L-hOrn: + AMP  (intracellular)
   Genes: MetaCyc_SCO0492_MONOMER

550. RXN1UA-5682
   cchH-PCP2-S-D-allo-D-hfOrn: + cchH-PCP3-S-L-hOrn: <-> cchH-PCP3-S-L-hOrn-D-allo-thr-D-hfOrn: + cchH-PCP2-SH:  (intracellular)
   Genes: MetaCyc_SCO0492_MONOMER

551. RXN1UA-5673
   L-thr-AMP: + cchH-PCP2-SH: <-> cchH-PCP2-S-L-threonine: + AMP  (intracellular)
   Genes: MetaCyc_SCO0492_MONOMER

552. RXN1UA-5678
   cchH-PCP2-S-L-threonine: <-> cchH-PCP2-S-D-allo-thr:  (intracellular)
   Genes: MetaCyc_SCO0492_MONOMER

553. RXN1UA-5681
   cchH-PCP1-S-D-hfOrn: + cchH-PCP2-S-D-allo-thr: <-> cchH-PCP2-S-D-allo-D-hfOrn: + cchH-PCP1-SH:  (intracellular)
   Genes: MetaCyc_SCO0492_MONOMER

554. RXN1UA-5672
   L-hfOrn-AMP: + cchH-PCP1-SH: <-> cchH-PCP1-S-L-hfOrn: + AMP  (intracellular)
   Genes: MetaCyc_SCO0492_MONOMER

555. RXN1UA-5677
   cchH-PCP1-S-L-hfOrn: <-> cchH-PCP1-S-D-hfOrn:  (intracellular)
   Genes: MetaCyc_SCO0492_MONOMER

556. RXN1UA-7904
   cchH-PCP1-S-D-hfOrn: + cchH-PCP3-S-L-hOrn-D-allo-thr-D-hfOrn: <-> cchH-PCP3-S-tetrapeptide: + cchH-PCP1-SH:  (intracellular)

557. CLONED-RXN1UA-5672
   L-hfOrn-AMP: + cchH-PCP1-SH: <-> cchH-PCP1-S-L-hfOrn: + AMP  (intracellular)
   Genes: MetaCyc_SCO0492_MONOMER

558. CLONED-RXN1UA-5677
   cchH-PCP1-S-L-hfOrn: <-> cchH-PCP1-S-D-hfOrn:  (intracellular)
   Genes: MetaCyc_SCO0492_MONOMER

559. RXN1UA-5686
   cchH-PCP3-S-tetrapeptide: + H2O <-> coelichelin: C21H39N7O11 + CchH:  (intracellular)
   Genes: MetaCyc_SCO0490_MONOMER

560. RXN1A0-6280
   acetoacetyl-MmyA: + pentose intermediate: C5H10O5 <-> butenolide intermediate: C9H12O6 + MmyA:  (intracellular)
   Genes: MetaCyc_SCP1_233_MONOMER

561. RXN1A0-6311
   butenolide intermediate: C9H12O6 <-> methylenomycin C: C9H10O3  (intracellular)

562. RXN1A0-6143
   methylenomycin C: C9H10O3 <-> methylenomycin A: C9H10O4  (intracellular)

563. MNXR64131_i
   2 H(+) + bupropion <-> erythrohydrobupropion  (intracellular)

564. MNXR64132_i
   3-chlorobenzoate <-> bupropion  (intracellular)

565. MNXR64124_i
   (-)-cotinine <-> cotinine N-oxide  (intracellular)

566. MNXR64125_i
   (-)-cotinine <-> cotinine methonium ion  (intracellular)

567. MNXR24657_i
   glycine + 3-chlorobenzoate <-> m-chlorohippurate + H2O  (intracellular)

568. MNXR62032_i, EC 5.1.99.1
   (S)-methylmalonyl-CoA <-> (R)-methylmalonyl-CoA  (intracellular)

569. MNXR2272_i
   H2O + (6R)-5,10-methenyltetrahydrofolate <-> H(+) + (6S)-5-formyltetrahydrofolate(2-)  (intracellular)
   Genes: MetaCyc_SCO5364_MONOMER

570. MNXR2316_i, EC 6.3.3.2
   (6R)-5,10-methenyltetrahydrofolate + ADP + phosphate <-> (6S)-5-formyltetrahydrofolate(2-) + ATP  (intracellular)

571. citrate hydroxymutase (MNXR30608_i), EC 4.2.1.3
   isocitrate(3-) <-> citrate  (intracellular)
   Genes: SCO5999

572. 3-isopropylmalate dehydratase (MNXR6217_i), EC 4.2.1.33
   (2S)-2-isopropylmalate(2-) <-> (2R,3S)-3-isopropylmalate(2-)  (intracellular)
   Genes: SCO5553 or SCO5554

573. MNXR63296_i
   H(+) + 1,5-diazabicyclononane <-> 1-(3-aminopropyl)-pyrrolinium  (intracellular)

574. R07408 (MNXR8758_i), EC 1.4.3.10, 1.5.99.6, 2.6.1.82
   1-pyrroline + H2O <-> 4-ammoniobutanal  (intracellular)

575. MNXR36879_i, EC 3.2.1.132
   chitosan <-> a chitosan fragment  (intracellular)
   Genes: MetaCyc_SCO2024_MONOMER or MetaCyc_SCO0677_MONOMER

576. MNXR24146_i
   DNA with G-A mismatch <-> DNA with removed adenine mismatch leaving an AP site  (intracellular)
   Genes: MetaCyc_SCO3355_MONOMER

577. beta-Lactamhydrolase (MNXR37040_i), EC 3.5.2.6
   beta-lactam + H2O <-> a substituted β-amino acid  (intracellular)
   Genes: MetaCyc_SCO6777_MONOMER or MetaCyc_SCO5066_MONOMER or MetaCyc_SCO3912_MONOMER or MetaCyc_SCO0130_MONOMER or MetaCyc_SCO0088_MONOMER or MetaCyc_SCO3774_MONOMER

578. 3-Hydroxy-2-methylpropanoyl-CoA hydrolase (MNXR5724_i), EC 3.1.2.4
   H(+) + CoA + 3-hydroxy-2-isobutyrate <-> 3-hydroxy-2-methylpropanoyl-CoA(4-) + H2O  (intracellular)
   Genes: MetaCyc_SCO6748_MONOMER or MetaCyc_SCO4930_MONOMER

579. MNXR62029_i, EC 4.2.1.17
   H2O + methylacrylyl-CoA <-> 3-hydroxy-2-methylpropanoyl-CoA(4-)  (intracellular)
   Genes: MetaCyc_SCO1838_MONOMER or MetaCyc_SCO6748_MONOMER or MetaCyc_SCO5459_MONOMER or MetaCyc_SCO0364_MONOMER or MetaCyc_SCO4384_MONOMER or MetaCyc_SCO4930_MONOMER or MetaCyc_SCO5144_MONOMER or MetaCyc_SCO5979_MONOMER or MetaCyc_SCO6732_MONOMER or MetaCyc_SCO6789_MONOMER

580. RXN1UA-393
   cytidine + ATP <-> ADP + CMP  (intracellular)

581. DCHTHAUERA-RXN
   cyclohexa-1,5-diene-1-carbonyl-CoA(4-) + H2O <-> 6-hydroxycyclohex-1-ene-1-carbonyl-CoA(4-)  (intracellular)

582. MNXR61786_i, EC 3.4.21.89
   H2O + a peptide with a leader sequence <-> a leader sequence + a peptide  (intracellular)
   Genes: MetaCyc_SCO5596_MONOMER or MetaCyc_SCO5597_MONOMER or MetaCyc_SCO5598_MONOMER or MetaCyc_SCO5599_MONOMER

583. MNXR61767_i, EC 3.4.19.3, 3.4.19.6
   H2O + a 5-oxoprolyl-peptide <-> a peptide + 5-oxo-L-prolinate  (intracellular)
   Genes: MetaCyc_SCO0438_MONOMER

584. MNXR24644_i
   5'-hydroxycotinine <-> 4-oxo-4-(3-pyridyl)-N-methylbutanamide  (intracellular)

585. MNXR64123_i
   4-oxo-4-(pyridin-3-yl)butanoate <-> 4-oxo-4-(3-pyridyl)-N-methylbutanamide  (intracellular)

586. MNXR5372_i, EC 2.7.1.17
   H(+) + D-xylulose 5-phosphate(2-) + ADP <-> ATP + D-xylulose  (intracellular)
   Genes: MetaCyc_SCO1170_MONOMER

587. MNXR32942_i, EC 5.3.1.5
   aldehydo-D-xylose <-> D-xylulose  (intracellular)
   Genes: MetaCyc_SCO1169_MONOMER

588. MNXR22478_i, EC 3.2.1.1
   starch + H2O <-> a large-branched glucan  (intracellular)
   Genes: MetaCyc_SCO7020_MONOMER or MetaCyc_SCO7019_MONOMER or MetaCyc_SCO6081_MONOMER or MetaCyc_SCO6078_MONOMER or MetaCyc_SCO5443_MONOMER or MetaCyc_SCO7335_MONOMER

589. MNXR63185_i, EC 2.3.1.158
   a triacylglycerol + 1-acylglycerophosphocholine <-> a 1,2-diacyl-sn-glycero-3-phosphocholine + 1,2-diacyl-sn-glycerol  (intracellular)

590. MNXR56429_i, EC 3.1.3.3
   H(+) + serine zwitterion + phosphate <-> H(+) + O-phosphonatooxyserine(2-) + H2O  (intracellular)
   Genes: MetaCyc_SCO1808_MONOMER

591. MNXR63195_i
   2 H(+) + GMP(3-) + L-galactopyranose + phosphate <-> GDP-beta-L-galactose + 2 H2O  (intracellular)

592. MNXR26369_i, EC 6.3.2.10
   H(+) + UDP-N-acetylmuramoyl-L-alanyl-gamma-D-glutamyl-L-lysyl-D-alanyl-D-alanine(3-) + ADP + phosphate <-> ATP + D-alanyl-D-alanine + UDP-N-acetylmuramoyl-L-alanyl-D-gamma-glutamyl-L-lysine(3-)  (intracellular)
   Genes: MetaCyc_SCO2088_MONOMER

593. MNXR64114_i
   H2O + nornicotine <-> 5 H(+) + norcotinine  (intracellular)

594. MNXR24627_i
   norcotinine <-> 4-oxo-4-(3-pyridyl)-butanamide  (intracellular)

595. MNXR64115_i
   4-oxo-4-(pyridin-3-yl)butanoate <-> 4-oxo-4-(3-pyridyl)-butanamide  (intracellular)

596. MNXR63993_i, EC 2.3.1.-
   octaketide <-> a (1'-hydroxy-3',5'-dioxo-2'-(3''-oxobutanoyl)cyclohexyl)-3,5-dioxohexanethioate-[PKS-acp]  (intracellular)
   Genes: MetaCyc_SCO5088_MONOMER or MetaCyc_SCO5087_MONOMER or MetaCyc_SCO5089_MONOMER

597. MNXR61873_i, EC 3.1.1.29
   H2O + N-substituted aminoacyl-tRNA <-> an N-substituted amino acid + polynucleotide  (intracellular)
   Genes: MetaCyc_SCO3125_MONOMER

598. MNXR64193_i, EC 2.7.8.-
   H(+) + 6-O-(1-glycerylphosphonato)-N-acetyl-beta-D-mannosaminyl-(1->4)-N-acetyl-beta-D-glucosaminyl undecaprenyl diphosphate + CMP <-> N-acetyl-beta-D-mannosaminyl-(1->4)-N-acetyl-D-glucosaminyl undecaprenyl diphosphate + CDP-glycerol(2-)  (intracellular)

599. MNXR64116_i
   2 H(+) + 4-oxo-4-(pyridin-3-yl)butanoate <-> 4-hydroxy-4-(3-pyridyl)-butanoate  (intracellular)

600. MNXR24633_i
   4-hydroxy-4-(3-pyridyl)-butanoate <-> 4-(3-pyridyl)-3-butenoate  (intracellular)

601. MNXR24634_i
   2 H(+) + 4-(3-pyridyl)-3-butenoate <-> 4-(3-pyridyl)-butanoate  (intracellular)

602. MNXR24635_i
   3-pyridylacetate <-> 4-(3-pyridyl)-butanoate  (intracellular)

603. RXN-3921
   pimeloyl-CoA(5-) + H2O <-> 3-hydroxypimeloyl-CoA(5-)  (intracellular)

604. MNXR61929_i, EC 4.1.99.3
   cyclobutadipyrimidine <-> DNA-Adjacent-Pyrimidines  (intracellular)
   Genes: MetaCyc_SCO0183_MONOMER or MetaCyc_SCO0842_MONOMER

605. MNXR61609_i, EC 2.7.1.156
   H(+) + a purine diphosphate + adenosylcobinamide phosphate(1-) <-> a purine triphosphate + adenosylcobinamide  (intracellular)
   Genes: MetaCyc_SCO2173_MONOMER

606. MNXR64195_i, EC 2.7.8.-
   a prenyl-P-P-GlcNAc-ManNAc-P-Gro-(P-Gro)m-(Glc)n + peptidoglycan <-> a peptidoglycan-P-GlcNAc-ManNAc-P-Gro-(P-Gro)m(Glc)n + ditrans,octacis-undecaprenyl phosphate  (intracellular)

607. MNXR64117_i
   pseudooxynicotine <-> 2'-hydroxynicotine  (intracellular)

608. RXN66-148
   4-(methylamino)-1-(3-pyridyl)-1-butanone: C10H14N2O <-> 4-oxo-4-(3-pyridyl)-butanoate: C9H9NO3  (intracellular)

609. MNXR20028_i, EC 4.2.99.18
   a 3'-terminal unsaturated sugar + a 5'-phosphopolynucleotide <-> a DNA containing abasic site  (intracellular)
   Genes: MetaCyc_SCO3569_MONOMER

610. MNXR63995_i
   actinorhodin intermediate <-> 2 Dihydrokalafungin  (intracellular)
   Genes: MetaCyc_MONOMER1A0_6095

611. MNXR49336_i, EC 5.2.1.8
   peptidylproline (ω = 180) <-> peptidylproline (ω = 0)  (intracellular)
   Genes: MetaCyc_SCO1639_MONOMER or MetaCyc_SCO7510_MONOMER or MetaCyc_SCO5939_MONOMER or MetaCyc_SCO3856_MONOMER or MetaCyc_SCO1638_MONOMER or MetaCyc_SCO1510_MONOMER

612. Diisopropyl-fluorophosphate fluorohydrolase (MNXR8490_i), EC 3.1.8.2
   H2O + diisopropyl fluorophosphate <-> 2 H(+) + diisopropyl phosphate(1-) + fluoride  (intracellular)
   Genes: MetaCyc_SCO4196_MONOMER

613. MNXR20621_i, EC 1.11.1.7
   2 H2O + 2 a phenoxyl radical of a phenolic donor <-> a phenolic donor + hydrogen peroxide  (intracellular)
   Genes: MetaCyc_SCO0560_MONOMER

614. MNXR62102_i, EC 2.5.1.17
   ATP + cob(I)yrinate a,c-diamide <-> adenosylcob(III)yrinate a,c-diamide + triphosphate(4-)  (intracellular)

615. Nomega,Nomega'-dimethyl-L-arginine dimethylamidohydrolase (MNXR7023_i), EC 3.5.3.18
   H2O + N(omega),N(omega)-dimethyl-L-arginine <-> L-citrulline zwitterion + dimethylaminium  (intracellular)
   Genes: MetaCyc_SCO6718_MONOMER

616. MNXR61477_i, EC 3.8.1.10, 3.8.1.2
   H2O + an (S)-2-haloacid <-> (R)-2-hydroxyacid + halide  (intracellular)
   Genes: MetaCyc_SCO0404_MONOMER

617. MNXR62118_i, EC 2.7.1.15
   H(+) + ADP + D-ribose 5-phosphate <-> aldehydo-D-ribose + ATP  (intracellular)
   Genes: MetaCyc_SCO2748_MONOMER

618. EPOXIDE-HYDROLASE-RXN
   H2O + epoxide: <-> a glycol:  (intracellular)
   Genes: MetaCyc_SCO6277_MONOMER or MetaCyc_SCO3574_MONOMER

619. MNXR11325_i, EC 2.7.8.26
   H(+) + GMP(3-) + adenosylcobalamin 5'-phosphate <-> adenosylcobinamide-GDP + alpha-ribazole 5'-phosphate(2-)  (intracellular)
   Genes: MetaCyc_SCO2177_MONOMER

620. MNXR37237_i, EC 2.4.2.1
   purine ribonucleoside + phosphate <-> alpha-D-ribose 1-phosphate(2-) + purine nucleobase  (intracellular)
   Genes: MetaCyc_SCO4917_MONOMER

621. MNXR20723_i, EC 4.2.1.-
   H2O + 3-cyanopyridine <-> E-pyridine-3-aldoxime  (intracellular)

622. MNXR62097_i
   H(+) + AMP + cyclohexane-1-carboxyl-CoA + 2 phosphate <-> CoA + H2O + ATP + cyclohexanecarboxylate  (intracellular)

623. MNXR62109_i, EC 3.7.1.-
   H(+) + 5-dehydro-2-deoxy-D-gluconate <-> H(+) + 3D-3,5/4-trihydroxycyclohexane-1,2-dione + H2O  (intracellular)

624. MNXR56795_i, EC 4.2.1.44
   H(+) + 3D-3,5/4-trihydroxycyclohexane-1,2-dione + H2O <-> 2D-2,3,5/4,6-pentahydroxycyclohexanone  (intracellular)

625. MNXR19665_i, EC 3.1.26.5
   a tRNA precursor with a 5' extension and a short 3' extension <-> a single-stranded RNA + a tRNA precursor with a short 3' extension  (intracellular)
   Genes: MetaCyc_SCO3881_MONOMER

626. MNXR19663_i, EC 3.1.26.3
   RNase III mRNA processing substrate <-> RNase III processing product mRNA + 2 a single-stranded RNA  (intracellular)
   Genes: MetaCyc_SCO5572_MONOMER

627. Nucleoside-2',3'-cyclic-phosphate 3'-nucleotidohydrolase (MNXR56468_i), EC 3.1.4.16
   H2O + a nucleoside 2',3'-cyclic phosphate <-> H(+) + nucleoside 3'-phosphate  (intracellular)
   Genes: MetaCyc_SCO2015_MONOMER

628. MNXR11688_i, EC 4.2.1.84
   H2O + 3-cyanopyridine <-> nicotinamide  (intracellular)

629. MNXR5103_i, EC 2.7.1.89
   H(+) + thiamine(1+) monophosphate(2-) + ADP <-> ATP + thiamine(1+)  (intracellular)

630. PSEUDOURIDYLATE-SYNTHASE-RXN
   D-ribose 5-phosphate + uracil <-> H2O + pseudouridine 5'-phosphate(2-)  (intracellular)
   Genes: MetaCyc_SCO2073_MONOMER or MetaCyc_SCO5709_MONOMER

631. MNXR17109_i, EC 5.-.-.-
   GDP-4-dehydro-6-deoxy-alpha-D-mannose(2-) <-> GDP-4-dehydro-6-L-deoxygalactose  (intracellular)

632. (S)-4-Hydroxymandelate racemase (MNXR15580_i), EC 5.1.2.2
   (S)-4-hydroxymandelate <-> (R)-4-hydroxymandelate  (intracellular)
   Genes: MetaCyc_SCO3480_MONOMER

633. MNXR20475_i, EC 2.7.1.95
   H(+) + a kanamycin-3-phosphate + ADP <-> kanamycins + ATP  (intracellular)
   Genes: MetaCyc_SCO4264_MONOMER

634. ISOBUTYRYLCOA-DHLIPOAMIDE-RXN
   dihydrolipoyllysine-residue (2-methylpropanoyl)transferase] S-(2-methylpropanoyl)dihydrolipoyllysine: + CoA <-> isobutyryl-CoA + [dihydrolipoyllysine-residue(2-methylpropanoyl)transferase]lipoyllysine:  (intracellular)

635. MNXR62024_i, EC 1.3.8.-
   H(+) + isobutyryl-CoA + FAD <-> H(+) + FADH2 + methylacrylyl-CoA  (intracellular)

636. RXN1UA-1740
   [dihydrolipoyllysine-residue (2-methylpropanoyl)transferase] S-(2-methylpropanoyl)dihydrolipoyllysine: + CoA <-> [dihydrolipoyllysine-residue(2-methylpropanoyl)transferase]lipoyllysine: + isobutyryl-CoA  (intracellular)
   Genes: MetaCyc_SCO3829_MONOMER or MetaCyc_SCO3815_MONOMER

637. ATP:protein phosphotransferase (MNXR59119_i), EC 2.7.1.13, 2.7.11.1, 2.7.11.10, 2.7.11.11, 2.7.11.12, 2.7.11.13, 2.7.11.17, 2.7.11.21, 2.7.11.22, 2.7.11.24, 2.7.11.25, 2.7.11.30, 2.7.11.8, 2.7.11.9, 2.7.12.1, 2.7.12.2
   ATP + protein polypeptide chain <-> a phosphoprotein + ADP  (intracellular)
   Genes: MetaCyc_SCO6626_MONOMER or MetaCyc_SCO4526_MONOMER or MetaCyc_SCO4377_MONOMER or MetaCyc_SCO3621_MONOMER

638. MNXR61487_i, EC 2.1.1.63
   a DNA containing 6-O-methylguanine + peptidyl-cysteine <-> DNA (without 6-O-methylguanine) + a protein-S-methyl-L-cysteine  (intracellular)
   Genes: MetaCyc_SCO6150_MONOMER or MetaCyc_SCO6151_MONOMER or MetaCyc_SCO6461_MONOMER or MetaCyc_SCO6462_MONOMER

639. RXN1UA-1566
   [dihydrolipoyllysine-residue (2-methylpropanoyl)transferase] S-(2-methylpropanoyl)dihydrolipoyllysine: + CoA <-> 2-methylbutanoyl-CoA  (intracellular)
   Genes: MetaCyc_SCO3829_MONOMER or MetaCyc_SCO3815_MONOMER

640. 2-MEBUCOA-FAD-RXN (_2-MEBUCOA-FAD-RXN)
   2-methylbutanoyl-CoA + FAD <-> tiglyl-CoA: C26H42N7O17P3S + FADH2  (intracellular)

641. RXN1UA-1571
   [dihydrolipoyllysine-residue (2-methylpropanoyl)transferase] S-(2-methylpropanoyl)dihydrolipoyllysine: <-> [dihydrolipoyllysine-residue(2-methylpropanoyl)transferase]lipoyllysine:  (intracellular)
   Genes: MetaCyc_SCO3460_MONOMER or MetaCyc_SCO3443_MONOMER or MetaCyc_SCO4919_MONOMER or MetaCyc_SCO0884_MONOMER or MetaCyc_SCO2180_MONOMER

642. MNXR20666_i, EC 3.1.3.48
   H2O + a protein-L-tyrosine phosphate <-> a [protein]-L-tyrosine + phosphate  (intracellular)
   Genes: MetaCyc_SCO3921_MONOMER

643. MNXR24028_i, EC 1.20.4.1
   H2O + arsenite(1-) + an oxidized glutaredoxin <-> a reduced glutaredoxin + arsenate(2-)  (intracellular)
   Genes: MetaCyc_SCO6835_MONOMER

644. BIOMASS_REACTION
   glycine + L-tyrosine zwitterion + L-aspartate(1-) + L-lysinium(1+) + L-threonine zwitterion + L-isoleucine zwitterion + L-leucine zwitterion + L-valine zwitterion + L-argininium(1+) + L-asparagine zwitterion + glutamate(1-) + L-glutamine zwitterion + L-proline + L-histidine zwitterion + L-alanine zwitterion + L-serine + L-cysteine zwitterion + L-methionine zwitterion + L-phenylalanine + L-tryptophan zwitterion + AMP + GMP(3-) + CMP + UMP(2-) + dAMP + dGMP(2-) + dCMP(2-) + dTMP + glycogen + ATP -> ADP + phosphate + biomass  (biomass)

645. MNXR19827_i, EC 3.4.11.-, 3.4.11.2, 3.4.21.-
   polypeptide <-> 2 polypeptide  (intracellular)
   Genes: MetaCyc_SCO2018_MONOMER or MetaCyc_SCO2635_MONOMER or MetaCyc_SCO2643_MONOMER

646. RXN1A0-6108
   redO-prolyl-2-carboxyl thioester: + FAD <-> redO-pyrrole-2-carboxyl thioester: + FADH2  (intracellular)
   Genes: MetaCyc_SCO5879_MONOMER

647. RXN1A0-6110
   redO-pyrrole-2-carboxyl thioester: <-> redX-KS-pyrrole-2-carboxyl thioester: + RedO:  (intracellular)
   Genes: MetaCyc_SCO5878_MONOMER

648. RXN1A0-6104
   L-proline + ATP + RedO: <-> redO-prolyl-2-carboxyl thioester: + ADP + phosphate  (intracellular)
   Genes: MetaCyc_SCO5891_MONOMER

649. MNXR15570_i, EC 5.3.3.-
   2-oxohept-3-enedioate <-> 2-oxohept-3-enedioate  (intracellular)
   Genes: MetaCyc_SCO2850_MONOMER or MetaCyc_SCO0346_MONOMER